A KEGG organism pathway
Organism: Aeromonas hydrophila subsp. hydrophila AL09-71 (Prokaryotes > Bacteria > other Gammaproteobacteria > Aeromonas)
Projected from a reference pathway through KEGG orthologs, so not all of it need apply to this organism.

## Reaction sequence 1
1. Acetyl-CoA <=> Acetyl phosphate. Acetyl-CoA + Orthophosphate <=> CoA + Acetyl phosphate (R00230, EC 2.3.1.8). Catalysed by phosphate acetyltransferase: V428_04725; putative phosphotransacetylase: V428_07435.
2. Acetyl phosphate <=> Acetate. ATP + Acetate <=> ADP + Acetyl phosphate (R00315, EC 2.7.2.1). Catalysed by acetate kinase: V428_04730, V428_19720.

## Reaction sequence 2 (genes listed for only part of it)
1. Acetyl-CoA => Pyruvate. 2 Reduced ferredoxin + Acetyl-CoA + CO2 + 2 H+ <=> 2 Oxidized ferredoxin + Pyruvate + CoA (R01196, EC 1.2.7.1). Catalysed by pyruvate-ferredoxin/flavodoxin oxidoreductase: V428_08545, V428_17675. Alternatively: Pyruvate + CoA + Oxidized flavodoxin <=> Acetyl-CoA + CO2 + Reduced flavodoxin (R10866, EC 1.2.8.1). Catalysed by pyruvate-ferredoxin/flavodoxin oxidoreductase: V428_08545, V428_17675.
2. Pyruvate => Phosphoenolpyruvate. ATP + Pyruvate + H2O <=> AMP + Phosphoenolpyruvate + Orthophosphate (R00199, EC 2.7.9.2). Catalysed by pyruvate, water dikinase: V428_14780.
3. Phosphoenolpyruvate => Oxaloacetate. Orthophosphate + Oxaloacetate <=> H2O + Phosphoenolpyruvate + CO2 (R00345, EC 4.1.1.31). Catalysed by phosphoenolpyruvate carboxylase: V428_03180.
4. Oxaloacetate => (S)-Malate. (S)-Malate + NAD+ <=> Oxaloacetate + NADH + H+ (R00342, EC 1.1.1.37). Catalysed by malate dehydrogenase: V428_03535.
5. (S)-Malate <=> Fumarate. (S)-Malate <=> Fumarate + H2O (R01082, EC 4.2.1.2). Catalysed by fumarate hydratase, class I: V428_11090; fumarate hydratase, class II: V428_18275.
6. Fumarate <=> Succinate. Quinone + Succinate <=> Hydroquinone + Fumarate (R02164, EC 1.3.5.1). Catalysed by succinate dehydrogenase flavoprotein subunit: sdhA (V428_10700); succinate dehydrogenase iron-sulfur subunit: sdhB (V428_10705); succinate dehydrogenase membrane anchor subunit: sdhD (V428_10695); succinate dehydrogenase flavoprotein subunit: V428_17845; succinate dehydrogenase iron-sulfur subunit: V428_17850; succinate dehydrogenase subunit C: V428_17855; succinate dehydrogenase subunit D: V428_17860.
7. Succinate => Succinyl-CoA. ATP + Succinate + CoA <=> ADP + Orthophosphate + Succinyl-CoA (R00405, EC 6.2.1.5). Catalysed by succinyl-CoA synthetase alpha subunit: V428_10725; succinyl-CoA synthetase beta subunit: sucC (V428_10720).
8. Succinyl-CoA => 2-Oxoglutarate. Reaction R01197. No gene is listed for this step.
9. 2-Oxoglutarate => Isocitrate. Isocitrate + NADP+ <=> 2-Oxoglutarate + CO2 + NADPH + H+ (R00267, EC 1.1.1.42). Catalysed by isocitrate dehydrogenase: V428_07990.
10. Isocitrate => cis-Aconitate. Isocitrate <=> cis-Aconitate + H2O (R01900, EC 4.2.1.3). Catalysed by aconitate hydratase 2 / 2-methylisocitrate dehydratase: V428_21305.
11. cis-Aconitate => Citrate. Citrate <=> cis-Aconitate + H2O (R01325, EC 4.2.1.3). Catalysed by aconitate hydratase 2 / 2-methylisocitrate dehydratase: V428_21305.
12. Citrate => (3S)-Citryl-CoA. Reaction R01322. No gene is listed for this step.
13. (3S)-Citryl-CoA => Oxaloacetate + Acetyl-CoA. Reaction R00354. No gene is listed for this step.

## Further reactions
Acetyl-CoA => Malonyl-CoA. ATP + Acetyl-CoA + HCO3- <=> ADP + Orthophosphate + Malonyl-CoA (R00742, EC 6.4.1.2). Catalysed by acetyl-CoA carboxylase, biotin carboxylase subunit: V428_18555; acetyl-CoA carboxylase carboxyl transferase subunit alpha: V428_06555; acetyl-CoA carboxylase carboxyl transferase subunit beta: V428_14695; acetyl-CoA carboxylase biotin carboxyl carrier protein: V428_18550.
Acetoacetyl-CoA => Acetyl-CoA. 2 Acetyl-CoA <=> CoA + Acetoacetyl-CoA (R00238, EC 2.3.1.9). Catalysed by acetyl-CoA C-acetyltransferase: V428_12715.
CO2 => Formate. CO2 + Hydrogen <=> Formate (R12754, EC 1.17.98.5). Catalysed by formate dehydrogenase (hydrogenase) / hydrogen-dependent carbon dioxide reductase: V428_13695, V428_13700.
Formate + Tetrahydrofolate => 10-Formyltetrahydrofolate. Tetrahydrofolate + Formate + ATP <=> ADP + Orthophosphate + 10-Formyltetrahydrofolate (R00943, EC 6.3.4.3). Catalysed by formate--tetrahydrofolate ligase: V428_09090.
10-Formyltetrahydrofolate => 5,10-Methenyltetrahydrofolate. 5,10-Methenyltetrahydrofolate + H2O <=> 10-Formyltetrahydrofolate + H+ (R01655, EC 3.5.4.9). Catalysed by methylenetetrahydrofolate dehydrogenase (NADP+) / methenyltetrahydrofolate cyclohydrolase: V428_10335.
5,10-Methenyltetrahydrofolate => 5,10-Methylenetetrahydrofolate. 5,10-Methylenetetrahydrofolate + NADP+ <=> 5,10-Methenyltetrahydrofolate + NADPH (R01220, EC 1.5.1.5). Catalysed by methylenetetrahydrofolate dehydrogenase (NADP+) / methenyltetrahydrofolate cyclohydrolase: V428_10335.
5,10-Methylenetetrahydrofolate => 5-Methyltetrahydrofolate. 5-Methyltetrahydrofolate + NAD+ <=> 5,10-Methylenetetrahydrofolate + NADH + H+ (R07168, EC 1.5.1.54). Catalysed by methylenetetrahydrofolate reductase (NADH): metF (V428_21775).
Acetate => Acetyl-CoA. ATP + Acetate + CoA <=> AMP + Diphosphate + Acetyl-CoA (R00235, EC 6.2.1.1). Catalysed by acetyl-CoA synthetase: V428_18535.

This pathway is Carbon fixation pathways in prokaryotes - Aeromonas hydrophila subsp. hydrophila AL09-71.
KEGG pathway ahr00720
Class: Metabolism > Energy metabolism

## Modules complete in this genome
Phosphate acetyltransferase-acetate kinase pathway, acetyl-CoA => acetate (M00579)
